Lactobacillus reuteri DSM 20016 (Tjmoutinho/Lactobacillus): Thiamine metabolism
Organism: Limosilactobacillus reuteri subsp. reuteri JCM 1112 = DSM 20016
8 reactions and 8 genes.
The model file names no subsystems; reactions are grouped by the subsystem or pathway that their identifiers have in BiGG, VMH, KEGG or MetaCyc, so a group may be only a fragment of its pathway.

reaction | equation | compartment | EC | gene rule | PMID
rxn00440_c: ATP:thiamine diphosphotransferase | ATP + Thiamin ⇌ AMP + TPP + H+ | cytosol | 2.7.6.2 | 557436_._4_._peg_._1177 | -
rxn00438_c: ATP:thiamin-phosphate phosphotransferase | ATP + H+ + Thiamine phosphate ⇌ ADP + TPP | cytosol | 2.7.4.16 | 557436_._4_._peg_._922 | -
rxn01537_c: Thiamin hydrolase | H2O + Thiamin → H+ + Toxopyrimidine + 4-Methyl-5--2-hydroxyethyl-thiazole | cytosol | 3.5.99.2 | 557436_._4_._peg_._1035 | -
rxn02484_c: ATP:4-amino-5-hydroxymethyl-2-methylpyrimidine 5-phosphotransferase | ATP + Toxopyrimidine ⇌ ADP + H+ + 4-Amino-5-phosphomethyl-2-methylpyrimidine | cytosol | 2.7.1.49 | 557436_._4_._peg_._1022 or 557436_._4_._peg_._1285 | -
rxn03108_c: ATP:4-amino-2-methyl-5-phosphomethylpyrimidine phosphotransferase | ATP + H+ + 4-Amino-5-phosphomethyl-2-methylpyrimidine ⇌ ADP + 4-Amino-2-methyl-5-diphosphomethylpyrimidine | cytosol | 2.7.4.7 | 557436_._4_._peg_._1022 or 557436_._4_._peg_._1285 | -
rxn02305_c: 2-methyl-4-amino-5-hydroxymethylpyrimidine-diphosphate:4-methyl-5-(2-phosphoethyl)-thiazole 2-methyl-4-aminopyridine-5-methenyltransferase | 4-Methyl-5--2-phosphoethyl-thiazole + 4-Amino-2-methyl-5-diphosphomethylpyrimidine ⇌ PPi + Thiamine phosphate | cytosol | 2.5.1.3 | 557436_._4_._peg_._1023 | -
rxn03075_c: ATP:4-methyl-5-(2-hydroxyethyl)-thiazole 2-phosphotransferase | ATP + 4-Methyl-5--2-hydroxyethyl-thiazole ⇌ ADP + H+ + 4-Methyl-5--2-phosphoethyl-thiazole | cytosol | 2.7.1.50 | 557436_._4_._peg_._1021 | -
rxn03909_c: 1-Deoxy-D-xylulose-5-phosphate pyruvate-lyase (carboxylating) | Pyruvate + H+ + Glyceraldehyde3-phosphate → CO2 + 1-deoxy-D-xylulose5-phosphate | cytosol | 2.2.1.7 | 557436_._4_._peg_._967 | -

Genes: 557436_._4_._peg_._1023, 557436_._4_._peg_._1022, 557436_._4_._peg_._1285, 557436_._4_._peg_._1177, 557436_._4_._peg_._1035, 557436_._4_._peg_._967, 557436_._4_._peg_._1021, 557436_._4_._peg_._922